EMBL GEMs Campylobacter jejuni subsp jejuni NCTC 11168 ATCC 700819, a genome-scale metabolic model of Campylobacter jejuni subsp jejuni NCTC 11168 ATCC 700819: subsystems with one or two reactions
The model file names no subsystems; reactions are grouped by the subsystem or pathway that their identifiers have in BiGG, VMH, KEGG or MetaCyc, so a group may be only a fragment of its pathway.

PHAs Metabolism
1. 3 Hydroxyacyl ACPCoA Transacylase (3HAACOAT140)
   (R)-3-Hydroxytetradecanoyl-[acyl-carrier protein] + CoA <-> Acyl carrier protein + (R)-3-hydroxytetradecanoyl-coa  (cytosol)
2. 3R  3 Hydroxyacyl CoANADP oxidoreductase (RHACOAR140), EC 1.1.1.36
   3-Oxotetradecanoyl-CoA + H+ + NADPH <-> NADP+ + (R)-3-hydroxytetradecanoyl-coa  (cytosol)

Aromatic Compounds Degradation, B Ketoadipate pathway
1. 3-oxoadipate CoA-transferase (3OADPCOAT), EC 2.8.3.6
   Succinyl-CoA + 3-Oxoadipate -> 3-Oxoadipyl-CoA + Succinate  (cytosol)

Benzoate degradation
1. 3-oxoadipyl-CoA thiolase (3OXCOAT), EC 2.3.1.174
   CoA + 3-Oxoadipyl-CoA -> Acetyl-CoA + Succinyl-CoA  (cytosol)

Aminosugars metabolism
1. Phosphoacetylglucosamine mutase (ACGAMPM), EC 5.4.2.3
   N-Acetyl-D-glucosamine 6-phosphate <-> N-Acetyl-D-glucosamine 1-phosphate  (cytosol)

Nucleotides
1. Adenylate kinase (d form) (ADKd)
   DAMP + DATP <-> 2 DADP  (cytosol)
2. Sulfate adenylyltransferase (SADT), EC 2.7.7.4
   ATP + H+ + Sulfate -> Adenosine 5'-phosphosulfate + Diphosphate  (cytosol)
   Genes: YP_002344978.1

Thiamine metabolism
1. 4 amino 5 hydroxymethyl 2 methylpyrimidine synthetase (AHMMPS)
   5-amino-1-(5-phospho-D-ribosyl)imidazole + 2 H+ -> 4-Amino-5-hydroxymethyl-2-methylpyrimidine + Glycolaldehyde + Phosphate  (cytosol)
   Genes: YP_002343887.1
2. Thiaminase (TMN), EC 3.5.99.2
   H2O + Thiamin -> 4-Amino-5-hydroxymethyl-2-methylpyrimidine + 4-Methyl-5-(2-hydroxyethyl)-thiazole + H+  (cytosol)
   Genes: YP_002343877.1

IMP Biosynthesis
1. Phosphoribosylaminoimidazole carboxylase (AIRCr), EC 4.1.1.21
   5-amino-1-(5-phospho-D-ribosyl)imidazole + CO2 <-> 5-amino-1-(5-phospho-D-ribosyl)imidazole-4-carboxylate + H+  (cytosol)
   Genes: YP_002344120.1

Purine metabolism
1. Allantoin transport in via proton symport (ALLTNt2r)
   Allantoin [extracellular space] + H+ [extracellular space] <-> Allantoin [cytosol] + H+ [cytosol]

ATP-driven transport
1. L-arginine transport via ABC system (ARGabc), EC 3.6.3.21
   ATP [cytosol] + H2O [cytosol] + L-Arginine [extracellular space] -> ADP [cytosol] + L-Arginine [cytosol] + H+ [cytosol] + Phosphate [cytosol]
   Genes: YP_002344152.1 and YP_002344300.1 and YP_002344301.1
2. L-threonine transport via ABC system (THRabc)
   ATP [cytosol] + H2O [cytosol] + L-Threonine [extracellular space] -> ADP [cytosol] + H+ [cytosol] + Phosphate [cytosol] + L-Threonine [cytosol]
   Genes: YP_002344409.1 and YP_002344410.1 and YP_002344411.1 and YP_002344412.1 and YP_002344414.1

Fatty acid synthesis
1. C180SN
   Acetoacetyl-ACP + 23 H+ + 7 Malonyl-[acyl-carrier protein] + 16 NADPH -> 7 Acyl carrier protein + 7 CO2 + 8 H2O + 16 NADP+ + Octadecanoyl-ACP (n-C18:0ACP)  (cytosol)
   Genes: YP_002343715.1 and YP_002343872.1 and YP_002343879.1 and YP_002344783.1
2. KAS HP2 (KAS_HP2)
   2 H+ + Malonyl-[acyl-carrier protein] + NADPH + Palmitoyl-ACP (n-C16:0ACP) -> (R)-3-Hydroxyoctadecanoyl-[acyl-carrier protein] + Acyl carrier protein + CO2 + NADP+  (cytosol)
   Genes: YP_002343715.1 and YP_002343872.1 and YP_002343879.1 and YP_002344783.1

ROS Detoxification
1. CCP, EC 1.11.1.5
   2 H+ + Hydrogen peroxide + 2 Ferrocytochrome c-553 -> 2 H2O + 2 Ferricytochrome c-553  (cytosol)
   Genes: YP_002343796.1

Glycerolipid Synthesis
1. CDAPPA HP (CDAPPA_HP), EC 3.6.1.26
   H2O + CDP-Diacylglycerol Hp specific -> CMP + 2 H+ + Phosphatidic acid Hp specific  (cytosol)
2. DASYN HP (DASYN_HP), EC 2.7.7.41
   CTP + H+ + Phosphatidic acid Hp specific <-> Diphosphate + CDP-Diacylglycerol Hp specific  (cytosol)
   Genes: YP_002344735.1

Nucleotide Metabolism
1. CTP synthase  NH3 (CTPS1), EC 6.3.4.2
   ATP + Ammonium + UTP -> ADP + CTP + 2 H+ + Phosphate  (cytosol)
   Genes: YP_002343499.1

Pyrimidine metabolism
1. DCTP deaminase (DCTPD2), EC 3.5.4.13
   CTP + H+ + H2O -> Ammonium + UTP  (cytosol)
   Genes: YP_002344682.1
2. Pyrimidine-nucleoside phosphorylase (cytosine) (PYNP1), EC 2.4.2.2
   Cytosine + Alpha-D-Ribose 1-phosphate -> Cytidine + Phosphate  (cytosol)

UTP/CTP de novo Synthesis
1. DHORD3, EC 1.3.3.1
   (S)-Dihydroorotate + Menaquinone 6 <-> Orotate + Menaquinol 6  (cytosol)
   Genes: YP_002344211.1

Fatty acid activation
1. Fatty acid  CoA ligase  octadecenoate (FACOAL181)
   ATP + CoA + Octadecenoate (n-C18:1) -> AMP + Octadecenoyl-CoA (n-C18:1CoA) + Diphosphate  (cytosol)

Central Metabolism
1. Fumarate reductase / succinate dehydrogenase (irreversible) (periplasmic, membrane potential dissipating) (FRD2rpp)
   Menaquinone 8 [cytosol] + Succinate [cytosol] + 2 H+ [periplasm] -> Fumarate [cytosol] + 2 H+ [cytosol] + Menaquinol 8 [cytosol]
   Genes: YP_002343874.1 and YP_002343875.1 and YP_002343876.1
2. Inositol 2-dehydrogenase (INS2D), EC 1.1.1.18
   Myo-Inositol + NAD+ -> H+ + NADH + 2-Inosose  (cytosol)
   Genes: YP_002343936.1

Putative Transporters
1. 4-aminobutyrate/glutamate antiport (GLUABUTt7)
   4-Aminobutanoate [cytosol] + L-Glutamate [extracellular space] <-> L-Glutamate [cytosol] + 4-Aminobutanoate [extracellular space]

Glyoxylate and dicarboxylate metabolism
1. Glycolate oxidase (GLYCTO1), EC 1.1.3.15
   Glycolate + O2 -> Glyoxylate + Hydrogen peroxide  (cytosol)
   Genes: YP_002344604.1
2. Glyoxylate dehydrogenase (GLXO3r), EC 1.2.3.5
   Glyoxylate + H2O + O2 -> H+ + Hydrogen peroxide + Oxalate  (cytosol)

Butanoate metabolism
1. HCO3 equilibration reaction (HCO3E), EC 4.2.1.1
   CO2 + H2O <-> H+ + Bicarbonate  (cytosol)
   Genes: YP_002343680.1 (can also be spontaneous)

Carbohydrates and related molecules
1. Inositol catabolic reactions  lumped (INSCR)
   ATP + 2-Inosose -> ADP + Dihydroxyacetone phosphate + 2 H+ + Malonate semialdehyde  (cytosol)
2. Methyl cis aconitase (MCA)
   2-Methylcitrate <-> Methylisocitrate  (cytosol)

Fructose and mannose metabolism
1. Mannose 1 phosphate guanylyltransferase (MAN1PT), EC 2.7.7.13
   GTP + H+ + D-Mannose 1-phosphate -> GDP-D-mannose + Diphosphate  (cytosol)
   Genes: YP_002344718.1 or YP_002344806.1

Polyprenyl Metabolism
1. 2C-methyl-D-erythritol 2,4 cyclodiphosphate dehydratase (MECDPDH)
   2-C-methyl-D-erythritol 2,4-cyclodiphosphate + H+ -> 1-hydroxy-2-methyl-2-(E)-butenyl 4-diphosphate + H2O  (cytosol)
   Genes: YP_002344104.1

Inositol phosphate metabolism
1. Myo Inositol 1 phosphate synthase (MI1PS), EC 5.5.1.4
   D-Glucose 6-phosphate -> 1D-myo-Inositol 1-phosphate  (cytosol)

Wood Ljungadhl Pathway
1. 5,10-methylenetetrahydrofolate reductase (Ferredoxin) Electron bifurcating (MTHFR5)
   H+ + 5,10-Methylenetetrahydrofolate + 2 NADH + Ferredoxin (oxidized form 4:2) <-> 5-Methyltetrahydrofolate + 2 NAD+ + Ferredoxin (reduced form 4:2)  (cytosol)

Nicotinate and nicotinamide metabolism
1. NAPRTase (NAPRT), EC 2.4.2.11
   H+ + Nicotinate + 5-Phospho-alpha-D-ribose 1-diphosphate -> Nicotinate D-ribonucleotide + Diphosphate  (cytosol)
   Genes: YP_002343673.1

NAD Metabolism
1. Nicotinamide ribonucleotide phosphohydrolase (NMNHYD), EC 3.1.3.5
   H2O + NMN -> Phosphate + N Ribosylnicotinamide C11H15N2O5  (cytosol)
2. Purine nucleoside phosphorylase (PNP), EC 2.4.2.1
   Phosphate + N Ribosylnicotinamide C11H15N2O5 <-> H+ + Nicotinamide + Alpha-D-Ribose 1-phosphate  (cytosol)

Biomass and maintenance functions
1. Nucleoside-triphosphatase (ATP) (NTP1), EC 3.6.4.9
   ATP + H2O -> ADP + H+ + Phosphate  (cytosol)
   Genes: YP_002344166.1 or YP_002344509.1
2. ATP maintenance requirement (ATPM), EC 3.6.1.15, 3.6.1.3, 3.6.1.5
   ATP + H2O -> ADP + H+ + Phosphate  (cytosol)
   Genes: none (spontaneous)

Nitrite metabolism
1. NTRARz
   Nitrate + Reduced thioredoxin -> H2O + Nitrite + Oxidized thioredoxin  (cytosol)
   Genes: YP_002343772.1

Respiration
1. Polyphosphate kinase (PPK2r)
   ATP + Diphosphate -> ADP + Inorganic triphosphate  (cytosol)
   Genes: YP_002344034.1 or YP_002344747.1
2. Polyphosphate kinase (PPKr)
   ATP + Phosphate -> ADP + Diphosphate  (cytosol)
   Genes: YP_002344034.1

Nucleotides and nucleic acids
1. Phosphoribosylformylglycinamidine synthase (PRFGS_1), EC 6.3.5.3
   ATP + N2-Formyl-N1-(5-phospho-D-ribosyl)glycinamide + L-Glutamine + H2O -> ADP + 2-(Formamido)-N1-(5-phospho-D-ribosyl)acetamidine + L-Glutamate + 2 H+ + Phosphate  (cytosol)
   Genes: YP_002343945.1 and YP_002343946.1 and YP_002344353.1
2. Uricase (URIC), EC 1.7.3.3
   2 H2O + O2 + Urate -> Allantoin + CO2 + Hydrogen peroxide  (cytosol)
   Genes: YP_002344133.1

Pentose and glucuronate interconversions
1. Ribitol transport in via proton symporter (Rbtt2)
   H+ [extracellular space] + Ribitol [extracellular space] -> H+ [cytosol] + Ribitol [cytosol]
2. Ribitol dehydrogenase (RBTDG), EC 1.1.1.56
   NAD+ + Ribitol <-> H+ + NADH + D-Ribulose  (cytosol)

Oxidoreduction of electron transfer metabolites
1. Succinyl-coA reductase (NADPH) (SSCOARy), EC 1.2.1.76
   H+ + NADPH + Succinyl-CoA <-> CoA + NADP+ + Succinic semialdehyde  (cytosol)

FUM transport
1. Succinate:fumarate antiporter (SUCFUMt)
   Succinate [cytosol] + Fumarate [extracellular space] <-> Fumarate [cytosol] + Succinate [extracellular space]
   Genes: YP_002343548.1 or YP_002344094.1

Glycine, serine, alanine, and threonine metabolism
1. L-allo-Threonine Aldolase (THRA2i), EC 4.1.2.5
   L-Allo-threonine -> Acetaldehyde + Glycine  (cytosol)

Nucleotide interconversion
1. TMDSf, EC 2.1.1.45
   DUMP + Reduced FMN + 5,10-Methylenetetrahydrofolate -> DTMP + FMN + 5,6,7,8-Tetrahydrofolate  (cytosol)
   Genes: YP_002343498.1

Aminosugar metabolism
1. UDP-N-acetyl-D-glucosamine 2-epimerase (Hydrolysis) (UAG2EMA), EC 5.1.3.7
   H2O + UDP-N-acetyl-D-glucosamine -> N-Acetyl-D-mannosamine + H+ + UDP  (cytosol)
   Genes: YP_002344535.1

Aromatic Compounds Degradation, Toluene Pathway
1. Toluene monooxygenase  pWW0 (XMO), EC 1.14.13, 1.14.13.
   H+ + NADH + O2 + Toluene -> H2O + NAD+ + Benzyl alcohol  (cytosol)